AGORA2 Streptococcus mutans 1SM1, a genome-scale metabolic model of Streptococcus mutans 1SM1: subsystems with one or two reactions

1. 4-oxalocrotonate tautomerase, EC 5.3.2.6
   2-Hydroxymuconate ⇌ 4-Oxalocrotonate  (cytosol)
   Genes: SMU21_RS08715
2. 4-carboxymuconolactone decarboxylase, EC 4.1.1.44
   2-Carboxy-2,5-dihydro-5-oxofuran-2-acetate + H+ → 5-Oxo-4,5-dihydrofuran-2-acetate + CO2  (cytosol)
   Genes: WP_002271891.1
Subsystem: Benzoate degradation

1. 2-Isopentenyl-diphosphate:ATP delta2-isopentenyltransferase
   ATP + Dimethylallyl diphosphate + H+ ⇌ Isopentenyladenosine-5-triphosphate + Diphosphate  (cytosol)
   Genes: SMU21_RS06005 or WP_002271724.1
2. 2-Isopentenyl-diphosphate:ADP delta2-isopentenyltransferase
   ADP + Dimethylallyl diphosphate + H+ ⇌ Isopnetenyladenosine-5-diphosphate + Diphosphate  (cytosol)
   Genes: SMU21_RS06005 or WP_002271724.1
Subsystem: Zeatin biosynthesis

1. 3-Hydroxypropionyl-CoA hydro-lyase
   3-hydroxypropanoyl-CoA(4-) ⇌ H2O + acryloyl-CoA(4-)  (cytosol)
   Genes: WP_002266578.1
Subsystem: Carbon fixation pathways in prokaryotes

1. Acetyl-CoA:cortisol O-acetyltransferase
   Acetyl-CoA + cortisol ⇌ CoA + Hydrocortisone acetate  (cytosol)
   Genes: WP_002265713.1
Subsystem: Steroid metabolism

1. biuret amidohydrolase
   Biuret + H2O ⇌ Allophanate + Ammonium  (cytosol)
   Genes: SMU21_RS01570 or WP_002272128.1
2. Biuret amidohydrolase
   Biuret + H2O + H+ ⇌ CO2 + Ammonium + Urea  (cytosol)
   Genes: SMU21_RS01570 or WP_002272128.1
Subsystem: Atrazine degradation

1. Acylamide aminohydrolase, EC 3.5.1.4
   Benzamide + H2O → benzoate + Ammonium  (cytosol)
   Genes: SMU21_RS08175
Subsystem: Aminobenzoate degradation

1. (3S)-citryl-CoA oxaloacetate-lyase (acetyl-CoA-forming)
   (3S)-Citryl-CoA ⇌ Acetyl-CoA + H+ + Oxaloacetate  (cytosol)
   Genes: WP_002272077.1
2. methyloxaloacetate carboxy-lyase (2-oxobutanoate-forming)
   2-Oxobutanoate + CO2 ⇌ H+ + Methyloxaloacetate  (cytosol)
   Genes: SMU21_RS06145 or WP_019321222.1
Subsystem: C5-branched dibasic acid metabolism

1. 4-Carboxymethyl-4-methylbut-2-en-1,4-olide methylmutase
   4-Methylmuconolactone ⇌ 3-Methylmuconolactone  (cytosol)
   Genes: WP_002271402.1
Subsystem: Toluene degradation

1. formaldehyde dehydrogenase, EC 1.1.1, 1.1.1.284
   hydroxymethylglutathione + NAD+ ⇌ S-formylglutathionate(1-) + H+ + NADH  (cytosol)
   Genes: I6L88_RS09435 [WP_002265176.1] or SMU21_RS05095
2. S-(hydroxymethyl)glutathione:NADP+ oxidoreductase, EC 1.1.1.284
   S-(hydroxymethyl)glutathione(1-) + NADP+ ⇌ S-formylglutathionate(1-) + H+ + NADPH  (cytosol)
   Genes: SMU21_RS05095 or I6L88_RS09435 [WP_002265176.1]
Subsystem: Methane metabolism

1. Glycodeoxycholate hydrolysis by bile salt hydrolase (EC 3.5.1.24)
   Glycodeoxycholic Acid + H2O → deoxycholic acid + Glycine + H+  (extracellular space)
   Genes: SMU21_RS01485 or I6L88_RS05615 [WP_002266079.1] or WP_002272147.1
2. Taurodeoxycholate hydrolysis by bile salt hydrolase (EC 3.5.1.24)
   H2O + Taurodeoxycholic acid → deoxycholic acid + Taurine  (extracellular space)
   Genes: WP_002272147.1 or I6L88_RS05615 [WP_002266079.1] or SMU21_RS01485
Subsystem: Bile acid metabolism

1. glutamyl-tRNA reductase, EC 1.2.1.70
   L-Glutamyl-tRNA(Glu) + H+ + NADPH → L-Glutamate 1-semialdehyde + NADP+ + tRNA (Glu)  (cytosol)
2. Glutamyl-tRNA synthetase, EC 6.1.1.17
   ATP + L-glutamate + tRNA (Glu) → AMP + L-Glutamyl-tRNA(Glu) + Diphosphate  (cytosol)
   Genes: SMU21_RS07820
Subsystem: tRNA Charging

1. Glycerate Kinase, EC 2.7.1.165, 2.7.1.31
   ATP + D-glycerate → D-Glycerate 2-phosphate + ADP + H+  (cytosol)
   Genes: SMU21_RS06065
2. Phosphoglycolate Phosphatase, EC 3.1.3.18
   2-phosphonatoglycolate(3-) + H2O → glycolate + phosphate  (cytosol)
   Genes: SMU21_RS06465 or WP_002271681.1
Subsystem: Glyoxylate and dicarboxylate metabolism

1. geranial:NAD+ oxidoreductase
   H2O + NAD+ + trans-Citral ⇌ Geranic acid + 2 H+ + NADH  (cytosol)
   Genes: SMU21_RS02670 or WP_002272023.1
Subsystem: Geraniol degradation

1. isochorismatase, EC 3.3.2.1
   H2O + Isochorismate → 2,3-Dihydro-2,3-dihydroxybenzoate + Pyruvate  (cytosol)
   Genes: WP_002268947.1 or SMU21_RS00770
Subsystem: Biosynthesis of siderophore group nonribosomal peptides

1. [Protein]-L-serine epimerase
   Protein serine ⇌ [Protein]-D-serine  (cytosol)
   Genes: SMU21_RS02090 or racE [WP_002264058.1]
2. ATP:protein-L-histidine N(pi)-phosphotransferase
   ATP + Protein histidine → ADP + H+ + Protein N-pros-phosphohistidine  (cytosol)
   Genes: WP_002263147.1 or I6L88_RS00060 [WP_002263443.1] or SMU21_RS01845 or SMU21_RS01735
Subsystem: Histone phosphorylation

1. cis-2-Methyl-5-isopropylhexa-2,5-dienal dehydrogenase
   cis-2-Methyl-5-isopropylhexa-2,5-dienal + H2O + NAD+ ⇌ cis-2-Methyl-5-isopropylhexa-2,5-dienoic acid + 2 H+ + NADH  (cytosol)
   Genes: SMU21_RS02670 or WP_002272023.1
2. trans-2-Methyl-5-isopropylhexa-2,5-dienal dehydrogenase
   H2O + NAD+ + trans-2-Methyl-5-isopropylhexa-2,5-dienal ⇌ 2 H+ + NADH + trans-2-Methyl-5-isopropylhexa-2,5-dienoic acid  (cytosol)
   Genes: WP_002272023.1 or SMU21_RS02670
Subsystem: Limonene and pinene degradation

1. N-Methyl-2-oxoglutaramate methylamidohydrolase
   H2O + N-Methyl-2-oxoglutaramate ⇌ 2-Oxoglutarate + methylammonium  (cytosol)
   Genes: SMU21_RS01415 or WP_002271849.1 or WP_002272218.1
Subsystem: Primary amine metabolism

1. (Z)-phenylacetaldehyde-oxime hydro-lyase
   (Z)-Phenylacetaldehyde oxime ⇌ Benzyl cyanide + H2O  (cytosol)
   Genes: SMU21_RS05575 or WP_002271774.1
Subsystem: Cyanoamino acid metabolism

1. Inorganic Diphosphatase, EC 3.6.1.1
   H2O + Diphosphate → H+ + 2 phosphate  (cytosol)
   Genes: I6L88_RS01335 [WP_002262586.1] or SMU21_RS08955
Subsystem: Oxidative phosphorylation

1. RE1944, EC 2.3.1.65
   ATP + Lipoate ⇌ lipoyl-AMP(1-) + Diphosphate  (cytosol)
   Genes: SMU21_RS01515
Subsystem: Lipoate metabolism

1. Sedoheptulose 1,7-bisphosphate 1-phosphohydrolase
   H2O + Sedoheptulose 1,7-bisphosphate → phosphate + Sedoheptulose 7-phosphate  (cytosol)
   Genes: SMU21_RS02850
Subsystem: Carbon fixation in photosynthetic organisms

1. S-Adenosyl-L-methionine:5-hydroxyfuranocoumarin O-methyltransferase
   5-Hydroxyxanthotoxin + S-Adenosyl-L-methionine ⇌ S-Adenosyl-L-homocysteine + 5,8-Dimethoxypsoralen + H+  (cytosol)
   Genes: WP_002272279.1
Subsystem: Isoquinoline alkaloid biosynthesis

1. Se-Adenosylselenohomocysteine Hydrolase, EC 3.3.1.1
   H2O + Se-Adenosylselenohomocysteine → Adenosine + Selenohomocysteine  (cytosol)
   Genes: SMU21_RS00770 or WP_002268947.1
Subsystem: Selenoamino acid metabolism

1. Superoxide Dismutase, EC 1.15.1.1
   2 H+ + 2 superoxide → Hydrogen peroxide + O2  (cytosol)
   Genes: SMU21_RS02275
2. hydrogen peroxide reductase (thioredoxin), EC 1.11.1.7
   Hydrogen peroxide + Reduced thioredoxin → 2 H2O + Oxidized thioredoxin  (cytosol)
   Genes: WP_002265513.1 or SMU21_RS04775
Subsystem: ROS detoxification

1. Hypotaurine:NAD+ Oxidoreductase
   H2O + Hypotaurine + NAD+ ⇌ H+ + NADH + Taurine  (cytosol)
   Genes: WP_002271649.1
2. L-arginine:taurine amidinotransferase
   L-arginine + Taurine ⇌ Ornithine + Taurocyamine  (cytosol)
   Genes: SMU21_RS04495
Subsystem: Taurine and hypotaurine metabolism

1. triphosphoribosyl-dephospho-CoA synthase
   ATP + Dephospho-CoA + H+ ⇌ Adenine + 2-(5-triphosphoribosyl)-3-dephospho-CoA  (cytosol)
   Genes: SMU21_RS09015 or SMU21_RS03880 or upp [WP_002262598.1]
Subsystem: Others

1. ATP:Pantothenate 4-Phosphotransferase, EC 2.7.1.33
   N-[(R)-pantothenoyl]-L-cysteinate + ATP ⇌ N-((R)-4-Phosphopantothenoyl)-L-cysteine + ADP + H+  (cytosol)
   Genes: SMU21_RS01150
Subsystem: CoA catabolism

1. Alcohol Dehydrogenase Bile Acid Biosynthesis
   NAD+ + 5beta-cholestane-3alpha,7alpha,26-triol ⇌ H+ + NADH + 3alpha,7alpha-dihydroxy-5beta-cholestan-26-al  (cytosol)
   Genes: SMU21_RS01585 or SMU21_RS04770
Subsystem: Bile acid synthesis